sulfide oxidation IV (metazoa) in Brevundimonas naejangsanensis
Subsystem of Brevundimonas-naejangsanensis (paromita98/RECONSTRUCTION-OF-GENOME-SCALE-METABOLIC-MODEL), a genome-scale metabolic model of Brevundimonas naejangsanensis. It holds 4 reactions.

reaction | equation | compartment | EC | gene rule | PMID
rxn00565_c0: Sulfur:oxygen oxidoreductase | H2O + O2 + S → H+ + Sulfite | cytosol | 1.13.11.18 | - | -
rxn01416_c0: thiosulfate:cyanide sulfurtranserase | HCN + H2S2O3 → H+ + Sulfite + Thiocyanate | cytosol | 2.8.1.1 | - | -
rxn14050_c0: S-sulfanylglutathione:oxygen oxidoreductase | H2O + O2 + S-Sulfanylglutathione → 2 H+ + GSH + Sulfite | cytosol | 1.13.11.18 | - | -
rxn15776_c0: R08677 | H+ + GSH + S ⇌ S-Sulfanylglutathione | cytosol | 1.13.11.18 | - | -